Cardiolipin Biosynthesis CL(a-13:0/a-21:0/i-17:0/a-17:0)[rac] (SMP0548381)

Organism: Bos taurus
Category: Metabolite Pathway / Metabolic
Propagated by homology from SMP0369541

Description
Cardiolipin (CL) is an important component of the inner mitochondrial membrane where it constitutes about 20% of the total lipid composition. It is essential for the optimal function of numerous enzymes that are involved in mitochondrial energy metabolism (Wikipedia). Cardiolipin biosynthesis occurs mainly in the mitochondria, but there also exists an alternative synthesis route for CDP-diacylglycerol that takes place in the endoplasmic reticulum. This second route may supplement this pathway. All membrane-localized enzymes are coloured dark green in the image. First, dihydroxyacetone phosphate (or glycerone phosphate) from glycolysis is used by the cytosolic enzyme glycerol-3-phosphate dehydrogenase [NAD(+)] to synthesize sn-glycerol 3-phosphate. Second, the mitochondrial outer membrane enzyme glycerol-3-phosphate acyltransferase esterifies an acyl-group to the sn-1 position of sn-glycerol 3-phosphate to form 1-acyl-sn-glycerol 3-phosphate (lysophosphatidic acid or LPA). Third, the enzyme 1-acyl-sn-glycerol-3-phosphate acyltransferase converts LPA into phosphatidic acid (PA or 1,2-diacyl-sn-glycerol 3-phosphate) by esterifying an acyl-group to the sn-2 position of the glycerol backbone. PA is then transferred to the inner mitochondrial membrane to continue cardiolipin synthesis. Fourth, magnesium-dependent phosphatidate cytidylyltransferase catalyzes the conversion of PA into CDP-diacylglycerol. Fifth, CDP-diacylglycerol--glycerol-3-phosphate 3-phosphatidyltransferase synthesizes phosphatidylglycerophosphate (PGP). Sixth, phosphatidylglycerophosphatase and protein-tyrosine phosphatase dephosphorylates PGP to form phosphatidylglycerol (PG). Last, cardiolipin synthase catalyzes the synthesis of cardiolipin by transferring a phosphatidyl group from a second CDP-diacylglycerol to PG. It requires a divalent metal cation cofactor.

Proteins
Glycerol-3-phosphate dehydrogenase [NAD(+)], cytoplasmic (GPD1, Q5EA88); Phosphatidate cytidylyltransferase 2 (CDS2, A0JNC1); CDP-diacylglycerol--glycerol-3-phosphate 3-phosphatidyltransferase, mitochondrial (PGS1, Q2KJ28)

Metabolites
Anteisoheneicosanoyl-CoA; Anteisotridecanoyl-CoA; CDP-DG(a-13:0/a-21:0); CDP-DG(i-17:0/a-17:0); Cytidine monophosphate; Cytidine triphosphate; Dihydroxyacetone phosphate; Glycerol 3-phosphate; LysoPA(a-13:0/0:0); NAD; NADH; PA(a-13:0/a-21:0); PG(16:0/16:0); PGP(a-13:0/a-21:0)

Reactions among these elements
1. Dihydroxyacetone phosphate + NADH => Glycerol 3-phosphate + NAD; catalyst: Glycerol-3-phosphate dehydrogenase [NAD(+)], cytoplasmic (GPD1)
2. Anteisotridecanoyl-CoA + Glycerol 3-phosphate => Coenzyme A + LysoPA(a-13:0/0:0); catalyst: Glycerol-3-phosphate acyltransferase
3. LysoPA(a-13:0/0:0) + Anteisoheneicosanoyl-CoA => PA(a-13:0/a-21:0) + Coenzyme A; catalyst: 1-Acyl-sn-glycerol-3-phosphate acyltransferase epsilon
4. Cytidine triphosphate + PA(a-13:0/a-21:0) => Pyrophosphate + CDP-DG(a-13:0/a-21:0); catalyst: Phosphatidate cytidylyltransferase 2
5. CDP-DG(a-13:0/a-21:0) + Glycerol 3-phosphate => PGP(a-13:0/a-21:0) + Cytidine monophosphate; catalyst: CDP-diacylglycerol--glycerol-3-phosphate 3-phosphatidyltransferase, mitochondrial

References
PMID 16305752, PMID 16276094, PMID 19393038